# Cardiolipin Biosynthesis CL(10:0/26:1(11Z)/10:0/26:1(9Z)) (PW005872)

Organism: Saccharomyces cerevisiae S288C
Source: YMDB

## Proteins
Probable 1-acyl-sn-glycerol-3-phosphate acyltransferase (SLC1, YDL052C, P33333); Glycerol-3-phosphate O-acyltransferase 1 (GPT1, YBL011W, P32784); Glycerol-3-phosphate O-acyltransferase 2 (GPT2, YKR067W, P36148); Lysophospholipid acyltransferase (ALE1, YOR175C, Q08548); CDP-diacylglycerol--glycerol-3-phosphate 3-phosphatidyltransferase (PGS1, YCL004W, P25578); Phosphatidate cytidylyltransferase (CDS1, YBR029C, P38221); Cardiolipin synthase (CRD1, YDL142C, Q07560); Lipase 5 (TGL5, YOR081C, Q12043); Lipase 4 (TGL4, YKR089C, P36165); Phosphatidylglycerophosphatase GEP4, mitochondrial (GEP4, YHR100C, P38812); Taz1p (N1NWI7); Cld1p (N1P9W4); Mitochondrial distribution and morphology protein 35 (MDM35, YKL053C-A, O60200); Mitochondrial distribution and morphology protein 10 (MDM10, YAL010C, P18409); Maintenance of mitochondrial morphology protein 1 (MMM1, YLL006W, P41800); Mitochondrial distribution and morphology protein 34 (MDM34, YGL219C, P53083); Phosphatidate cytidylyltransferase, mitochondrial (TAM41, YGR046W, P53230); Protein UPS1, mitochondrial (UPS1, YLR193C, Q05776); Lysophosphatidic acid:oleoyl-CoA acyltransferase 1 (LOA1, YPR139C, Q06508); Mitochondrial distribution and morphology protein 12 (MDM12, YOL009C, Q92328)

## Metabolites
Coenzyme A; Glycerol 3-phosphate; Pyrophosphate; LPA(16:0/0:0); Cytidine triphosphate; Palmityl-CoA; Dihydroxyacetone phosphate; Cytidine monophosphate; NADPH; NADP; hexadec-2-enoyl-CoA; palmitoyl-CoA; hydron; water; phosphate; PA(16:0/16:1(9Z)); CL(10:0/26:1(11Z)/10:0/26:1(9Z)); 1-MLCL(0:0/16:0/16:0/16:0); 2-MLCL(16:0/16:0/16:0/0:0); CDP-DG(10:0/26:1(11Z)); CDP-DG(10:0/26:1(9Z)); PA(10:0/26:1(11Z)); PGP(10:0/26:1(11Z)); PG(10:0/26:1(11Z)); Glycerone phosphate

## Reactions of these enzymes among the pathway's metabolites
1. PA(10:0/26:1(11Z)) + Hydrogen Ion + Cytidine triphosphate => Pyrophosphate + CDP-DG(10:0/26:1(11Z)); enzyme: Phosphatidate cytidylyltransferase (CDS1), Phosphatidate cytidylyltransferase, mitochondrial (TAM41)
2. CDP-DG(10:0/26:1(11Z)) + Glycerol 3-phosphate => PGP(10:0/26:1(11Z)) + Hydrogen Ion + Cytidine monophosphate; enzyme: CDP-diacylglycerol--glycerol-3-phosphate 3-phosphatidyltransferase (PGS1)
3. PGP(10:0/26:1(11Z)) + Water => Phosphate + PG(10:0/26:1(11Z)); enzyme: Phosphatidylglycerophosphatase GEP4, mitochondrial (GEP4)
4. PG(10:0/26:1(11Z)) + CDP-DG(10:0/26:1(9Z)) => Cytidine monophosphate + Hydrogen Ion + CL(10:0/26:1(11Z)/10:0/26:1(9Z)); enzyme: Cardiolipin synthase (CRD1)
5. CL(10:0/26:1(11Z)/10:0/26:1(9Z)) => 1-MLCL(0:0/16:0/16:0/16:0); enzyme: Cld1p (N1P9W4)
6. 2-MLCL(16:0/16:0/16:0/0:0) => CL(10:0/26:1(11Z)/10:0/26:1(9Z)); enzyme: Taz1p (N1NWI7)